Lactobacillus plantarum strain Lp1610 (Tjmoutinho/Lactobacillus): Aminobenzoate degradation
Organism: Lactiplantibacillus plantarum
3 reactions and 2 genes.
The model file names no subsystems; reactions are grouped by the subsystem or pathway that their identifiers have in BiGG, VMH, KEGG or MetaCyc, so a group may be only a fragment of its pathway.

1. Acylamide aminohydrolase, EC 3.5.1.4
   H2O + Benzamide → NH3 + Benzoate  (cytosol)
   Genes: 1590_._180_._peg_._1302

2. rxn03721, EC 3.1.8.1
   H2O + DNTP ⇌ H+ + PNP + DETP  (cytosol)
   Genes: 1590_._180_._peg_._2978

3. rxn03837, EC 3.1.8.1
   H2O + Paraoxon ⇌ H+ + PNP + Diethylphosphoric acid  (cytosol)
   Genes: 1590_._180_._peg_._2978